AGORA2 Clostridioides mangenotii TR: Butanoate metabolism
Organism: Clostridioides mangenotii TR
8 reactions and 11 genes.

1. acyl-CoA dehydrogenase (butanoyl-CoA), EC 1.3.8.1
   crotonoyl-CoA(4-) + proton + Nicotinamide adenine dinucleotide - reduced <-> Butanoyl-CoA + Nicotinamide adenine dinucleotide  (cytosol)
   Genes: T473_RS0111660 or T473_RS0103050

2. butyrate---acetoacetate CoA-transferase, EC 2.8.3.9
   Acetoacetate + Butanoyl-CoA <-> Acetoacetyl-CoA + Butyrate  (cytosol)
   Genes: T473_RS0103025 or T473_RS0103020

3. acetoacetyl-CoA reductase, EC 1.1.1.36
   Acetoacetyl-CoA + proton + Nicotinamide adenine dinucleotide phosphate - reduced <-> (S)-3-hydroxybutanoyl-CoA(4-) + Nicotinamide adenine dinucleotide phosphate  (cytosol)
   Genes: T473_RS0103065 or T473_RS0110815

4. Butyrate kinase, reversible, EC 2.7.2.7
   ATP + Butyrate <-> ADP + Butanoyl phosphate  (cytosol)
   Genes: T473_RS0110475 or T473_RS0105250

5. Phosphate butyryltransferase (EC 2.3.1.19)
   Butanoyl-CoA + hydrogenphosphate <-> Butanoyl phosphate + Coenzyme A  (cytosol)
   Genes: T473_RS0104440 or T473_RS0105255

6. R R butanediol dehydrogenase, EC 1.1.1.4
   R R 2 3 Butanediol + Nicotinamide adenine dinucleotide <-> (R)-Acetoin + proton + Nicotinamide adenine dinucleotide - reduced  (cytosol)
   Genes: T473_RS0103615

7. Hydroxymethylglutaryl-CoA lyase, EC 4.1.3.4
   Hydroxymethylglutaryl-CoA -> Acetoacetate + Acetyl-CoA  (cytosol)

8. (S,S)-Butane-2,3-diol:NAD+ oxidoreductase, EC 1.1.1.76
   (S,S)-2,3-Butanediol + Nicotinamide adenine dinucleotide <-> (S)-Acetoin + proton + Nicotinamide adenine dinucleotide - reduced  (cytosol)
   Genes: T473_RS0103615